ECOR32_model (tsuruubi/ECORMA): Murein Biosynthesis
Organism: an organism or community that the file does not name
15 reactions and 20 genes.
The model file names no subsystems; reactions are grouped by the subsystem or pathway that their identifiers have in BiGG, VMH, KEGG or MetaCyc, so a group may be only a fragment of its pathway.

1. Murein polymerizing transglycosylase
   2 Undecaprenyl-diphospho-N-acetylmuramoyl-(N-acetylglucosamine)-L-ala-D-glu-meso-2,6-diaminopimeloyl-D-ala-D-ala [cytosol] -> 2 H+ [cytosol] + Two linked disacharide pentapeptide murein units (uncrosslinked, middle of chain) [periplasm] + 2 Undecaprenyl diphosphate [cytosol]
   Genes: ECOR32_cds_0041 or ECOR32_cds_1992 or ECOR32_cds_2914 or ECOR32_cds_3676 or (ECOR32_cds_0041 and ECOR32_cds_1859) or (ECOR32_cds_0041 and ECOR32_cds_1992) or (ECOR32_cds_0041 and ECOR32_cds_3676) or (ECOR32_cds_0041 and ECOR32_cds_1859 and ECOR32_cds_3078) or (ECOR32_cds_0041 and ECOR32_cds_1992 and ECOR32_cds_3078) or (ECOR32_cds_0041 and ECOR32_cds_3078 and ECOR32_cds_3178) or (ECOR32_cds_0041 and ECOR32_cds_3078 and ECOR32_cds_3676)
   MetaNetX MNXR143249

2. Murein crosslinking transpeptidase 1A:(A2pm->D-ala) (periplasm)
   Two linked disacharide pentapeptide murein units (uncrosslinked, middle of chain) -> D-Alanine + Two disacharide linked murein units, pentapeptide crosslinked tetrapeptide (A2pm->D-ala) (middle of chain)  (periplasm)
   Genes: ECOR32_cds_1992 or ECOR32_cds_2913 or ECOR32_cds_3073 or ECOR32_cds_3676 or (ECOR32_cds_1992 and ECOR32_cds_2913 and ECOR32_cds_3073) or (ECOR32_cds_2913 and ECOR32_cds_3073 and ECOR32_cds_3676)
   MetaNetX MNXR101426

3. Murein D,D-carboxypeptidase (murein5px4p) (periplasm), EC 3.4.16.4
   H2O + Two disacharide linked murein units, pentapeptide crosslinked tetrapeptide (A2pm->D-ala) (middle of chain) -> D-Alanine + Two disacharide linked murein units, tetrapeptide corsslinked tetrapeptide (A2pm->D-ala) (middle of chain)  (periplasm)
   Genes: ECOR32_cds_0684 or ECOR32_cds_0987 or ECOR32_cds_1354 or ECOR32_cds_1772 or ECOR32_cds_2916 or ECOR32_cds_3204
   MetaNetX MNXR143206

4. Murein L,D-carboxypeptidase (murein5px4p) (periplasm), EC 3.4.17.13
   H2O + Two disacharide linked murein units, pentapeptide crosslinked tetrapeptide (A2pm->D-ala) (middle of chain) -> D-Alanyl-D-alanine + Two disacharide linked murein units, tripeptide crosslinked tetrapeptide (A2pm->D-ala) (middle of chain)  (periplasm)
   Genes: ECOR32_cds_0086 or ECOR32_cds_1116 or ECOR32_cds_1600 or ECOR32_cds_2489 or ECOR32_cds_3647
   MetaNetX MNXR143237

5. Murein crosslinking transpeptidase 1B:(A2pm->A2pm) (periplasm)
   Two linked disacharide pentapeptide murein units (uncrosslinked, middle of chain) -> D-Alanyl-D-alanine + Two disacharide linked murein units, pentapeptide corsslinked tripeptide (A2pm->A2pm) (middle of chain)  (periplasm)
   Genes: ECOR32_cds_1116 or ECOR32_cds_1600 or ECOR32_cds_1992 or ECOR32_cds_3676
   MetaNetX MNXR143204

6. Murein L,D-carboxypeptidase (murein5px3p) (periplasm), EC 3.4.17.13
   H2O + Two disacharide linked murein units, pentapeptide corsslinked tripeptide (A2pm->A2pm) (middle of chain) -> D-Alanyl-D-alanine + Two disacharide linked murein units, tripeptide crosslinked tripeptide (A2pm->A2pm) (middle of chain)  (periplasm)
   Genes: ECOR32_cds_0086 or ECOR32_cds_1116 or ECOR32_cds_1600 or ECOR32_cds_2489 or ECOR32_cds_3647
   MetaNetX MNXR143241

7. Murein D,D-carboxypeptidase (murein5p5p) (periplasm), EC 3.4.16.4
   H2O + Two linked disacharide pentapeptide murein units (uncrosslinked, middle of chain) -> D-Alanine + Two linked disacharide pentapeptide and tetrapeptide murein units (uncrosslinked, middle of chain)  (periplasm)
   Genes: ECOR32_cds_0684 or ECOR32_cds_0987 or ECOR32_cds_1354 or ECOR32_cds_1772 or ECOR32_cds_2916 or ECOR32_cds_3204
   MetaNetX MNXR101431

8. Murein D,D-carboxypeptidase (murein5p4p) (periplasm), EC 3.4.16.4
   H2O + Two linked disacharide pentapeptide and tetrapeptide murein units (uncrosslinked, middle of chain) -> D-Alanine + Two linked disacharide tetrapeptide murein units (uncrosslinked, middle of chain)  (periplasm)
   Genes: ECOR32_cds_0684 or ECOR32_cds_0987 or ECOR32_cds_1354 or ECOR32_cds_1772 or ECOR32_cds_2916 or ECOR32_cds_3204
   MetaNetX MNXR143208

9. Murein L,D-carboxypeptidase (murein4p4p) (periplasm), EC 3.4.17.13
   H2O + Two linked disacharide tetrapeptide murein units (uncrosslinked, middle of chain) -> D-Alanine + Two linked disacharide tetrapeptide and tripeptide murein units (uncrosslinked, middle of chain)  (periplasm)
   Genes: ECOR32_cds_0086 or ECOR32_cds_1116 or ECOR32_cds_1600 or ECOR32_cds_2489 or ECOR32_cds_3647
   MetaNetX MNXR143238

10. Murein L,D-carboxypeptidase (murein4p3p) (periplasm), EC 3.4.17.13
   H2O + Two linked disacharide tetrapeptide and tripeptide murein units (uncrosslinked, middle of chain) -> D-Alanine + Two linked disacharide tripeptide murein units (uncrosslinked, middle of chain)  (periplasm)
   Genes: ECOR32_cds_0086 or ECOR32_cds_1116 or ECOR32_cds_1600 or ECOR32_cds_2489 or ECOR32_cds_3647
   MetaNetX MNXR143240

11. Murein L,D-carboxypeptidase (murein5p5p) (periplasm), EC 3.4.17.13
   H2O + Two linked disacharide pentapeptide murein units (uncrosslinked, middle of chain) -> D-Alanyl-D-alanine + Two linked disacharide pentapeptide and tripeptide murein units (uncrosslinked, middle of chain)  (periplasm)
   Genes: ECOR32_cds_0086 or ECOR32_cds_1116 or ECOR32_cds_1600 or ECOR32_cds_2489 or ECOR32_cds_3647
   MetaNetX MNXR143239

12. Murein D,D-carboxypeptidase (murein5p3p) (periplasm), EC 3.4.16.4
   H2O + Two linked disacharide pentapeptide and tripeptide murein units (uncrosslinked, middle of chain) -> D-Alanine + Two linked disacharide tetrapeptide and tripeptide murein units (uncrosslinked, middle of chain)  (periplasm)
   Genes: ECOR32_cds_0684 or ECOR32_cds_0987 or ECOR32_cds_1354 or ECOR32_cds_1772 or ECOR32_cds_2916 or ECOR32_cds_3204
   MetaNetX MNXR143209

13. Murein polymerizing transglycosylase 2 (three linked units)
   Two linked disacharide pentapeptide murein units (uncrosslinked, middle of chain) [periplasm] + Undecaprenyl-diphospho-N-acetylmuramoyl-(N-acetylglucosamine)-L-ala-D-glu-meso-2,6-diaminopimeloyl-D-ala-D-ala [cytosol] -> H+ [cytosol] + Three linked disacharide pentapeptide murein units (uncrosslinked, middle of chain) [periplasm] + Undecaprenyl diphosphate [cytosol]
   Genes: ECOR32_cds_0041 or ECOR32_cds_1992 or ECOR32_cds_2914 or ECOR32_cds_3676 or (ECOR32_cds_0041 and ECOR32_cds_1859) or (ECOR32_cds_0041 and ECOR32_cds_1992) or (ECOR32_cds_0041 and ECOR32_cds_3676) or (ECOR32_cds_0041 and ECOR32_cds_1859 and ECOR32_cds_3078) or (ECOR32_cds_0041 and ECOR32_cds_1992 and ECOR32_cds_3078) or (ECOR32_cds_0041 and ECOR32_cds_3078 and ECOR32_cds_3178) or (ECOR32_cds_0041 and ECOR32_cds_3078 and ECOR32_cds_3676)
   MetaNetX MNXR143250

14. Murein crosslinking transpeptidase 1A:(A2pm->D-ala) (periplasm)
   Three linked disacharide pentapeptide murein units (uncrosslinked, middle of chain) -> 2 D-Alanine + Three disacharide linked murein units (pentapeptide crosslinked tetrapeptide (A2pm->D-ala) tetrapeptide corsslinked tetrapeptide (A2pm->D-ala)) (middle of chain)  (periplasm)
   Genes: ECOR32_cds_1992 or ECOR32_cds_2913 or ECOR32_cds_3073 or ECOR32_cds_3676 or (ECOR32_cds_1992 and ECOR32_cds_2913 and ECOR32_cds_3073) or (ECOR32_cds_2913 and ECOR32_cds_3073 and ECOR32_cds_3676)
   MetaNetX MNXR143205

15. Murein D,D-carboxypeptidase (murein5px4px4p) (periplasm), EC 3.4.16.4
   H2O + Three disacharide linked murein units (pentapeptide crosslinked tetrapeptide (A2pm->D-ala) tetrapeptide corsslinked tetrapeptide (A2pm->D-ala)) (middle of chain) -> D-Alanine + Three disacharide linked murein units (tetrapeptide crosslinked tetrapeptide (A2pm->D-ala) & tetrapeptide corsslinked tetrapeptide (A2pm->D-ala)) (middle of chain)  (periplasm)
   Genes: ECOR32_cds_0684 or ECOR32_cds_0987 or ECOR32_cds_1354 or ECOR32_cds_1772 or ECOR32_cds_2916 or ECOR32_cds_3204
   MetaNetX MNXR143207

Genes: ECOR32_cds_1992, ECOR32_cds_2913, ECOR32_cds_3073, ECOR32_cds_3676, ECOR32_cds_1116, ECOR32_cds_1600, ECOR32_cds_0684, ECOR32_cds_0987, ECOR32_cds_1354, ECOR32_cds_1772, ECOR32_cds_2916, ECOR32_cds_3204, ECOR32_cds_0086, ECOR32_cds_2489, ECOR32_cds_3647, ECOR32_cds_0041, ECOR32_cds_2914, ECOR32_cds_1859, ECOR32_cds_3078, ECOR32_cds_3178